KBase model GCF_000260965.1: Thiamine metabolism
Organism: Methylophaga frappieri
6 reactions and 4 genes.
The model file names no subsystems; reactions are grouped by the subsystem or pathway that their identifiers have in BiGG, VMH, KEGG or MetaCyc, so a group may be only a fragment of its pathway.

1. glycine oxidase, EC 1.4.3.19
   Glycine → 3 H+ + Iminoglycine  (cytosol)
   Genes: Q7C_RS00655
   KEGG R07463

2. 1-Deoxy-D-xylulose-5-phosphate pyruvate-lyase (carboxylating), EC 2.2.1.7
   Pyruvate + H+ + Glyceraldehyde3-phosphate → CO2 + 1-deoxy-D-xylulose5-phosphate  (cytosol)
   Genes: Q7C_RS03290
   KEGG R05636

3. ATP:4-amino-2-methyl-5-phosphomethylpyrimidine phosphotransferase, EC 2.7.4.7
   ATP + H+ + 4-Amino-5-phosphomethyl-2-methylpyrimidine → ADP + 4-Amino-2-methyl-5-diphosphomethylpyrimidine  (cytosol)
   KEGG R04509

4. 2-methyl-4-amino-5-hydroxymethylpyrimidine-diphosphate:4-methyl-5-(2-phosphoethyl)-thiazole 2-methyl-4-aminopyridine-5-methenyltransferase, EC 2.5.1.3
   4-Methyl-5--2-phosphoethyl-thiazole + 4-Amino-2-methyl-5-diphosphomethylpyrimidine ⇌ PPi + Thiamine phosphate  (cytosol)
   Genes: Q7C_RS00640
   KEGG R03223

5. ATP:thiamin-phosphate phosphotransferase, EC 2.7.4.16
   ATP + H+ + Thiamine phosphate ⇌ ADP + TPP  (cytosol)
   Genes: Q7C_RS04375
   KEGG R00617

6. ATP:4-amino-5-hydroxymethyl-2-methylpyrimidine 5-phosphotransferase, EC 2.7.1.49
   ADP + H+ + 4-Amino-5-phosphomethyl-2-methylpyrimidine → ATP + Toxopyrimidine  (cytosol)
   KEGG R03471

Genes: Q7C_RS00640, Q7C_RS00655, Q7C_RS03290, Q7C_RS04375